Metabolic pathways - Chelonia mydas (green sea turtle) (part 5 of 13)
KEGG pathway cmy01100
Organism: Chelonia mydas (green sea turtle) (Eukaryotes > Animals > Reptiles > Testudines)
Projected from a reference pathway through KEGG orthologs, so not all of it need apply to this organism.

[Inositol phosphate metabolism, Ins(1,3,4)P3 => phytate (module M00132, complete in this genome)]
(2) 1D-myo-Inositol 1,3,4,6-tetrakisphosphate <=> 1D-myo-Inositol 1,3,4,5,6-pentakisphosphate. ATP + 1D-myo-Inositol 1,3,4,6-tetrakisphosphate <=> ADP + 1D-myo-Inositol 1,3,4,5,6-pentakisphosphate (R03478, EC 2.7.1.140). Catalysed by inositol-polyphosphate multikinase: IPMK (102934554).
(3) 1D-myo-Inositol 1,3,4,5,6-pentakisphosphate <=> Phytic acid. Phytic acid + ADP <=> 1D-myo-Inositol 1,3,4,5,6-pentakisphosphate + ATP (R05202, EC 2.7.1.158). Catalysed by inositol-pentakisphosphate 2-kinase: IPPK (102944728).

[Glycosaminoglycan biosynthesis, chondroitin sulfate backbone (module M00058, complete in this genome)]
(1) (Gal)2 (GlcA)1 (Xyl)1 (Ser)1 <=> (Gal)2 (GalNAc)1 (GlcA)1 (Xyl)1 (Ser)1. UDP-N-acetyl-D-galactosamine + G00157 <=> UDP + G00158 (R05929, EC 2.4.1.174). Catalysed by chondroitin sulfate N-acetylgalactosaminyltransferase 1/2: CSGALNACT2 (102940405), CSGALNACT1 (102945055).
(2) (Gal)2 (GalNAc)1 (GlcA)1 (Xyl)1 (Ser)1 <=> (Gal)2 (GalNAc)1 (GlcA)2 (Xyl)1 (Ser)1. UDP-D-glucuronate + G00158 <=> UDP + G00159 (R05931, EC 2.4.1.226). Catalysed by chondroitin polymerizing factor: CHPF (102932901); chondroitin polymerizing factor 2: CHPF2 (102939164); chondroitin sulfate synthase: CHSY1 (102938881), CHSY3 (102939048).
(3) (Gal)2 (GalNAc)1 (GlcA)2 (Xyl)1 (Ser)1 <=> (Gal)2 (GalNAc)2 (GlcA)2 (Xyl)1 (Ser)1. UDP-N-acetyl-D-galactosamine + G00159 <=> UDP + G00160 (R05932, EC 2.4.1.175). Catalysed by chondroitin polymerizing factor: CHPF; chondroitin sulfate synthase: CHSY1, CHSY3.

[Glycosaminoglycan biosynthesis, heparan sulfate backbone (module M00059, complete in this genome)]
(1) (Gal)2 (GlcA)1 (Xyl)1 (Ser)1 <=> (Gal)2 (GlcA)1 (GlcNAc)1 (Xyl)1 (Ser)1. UDP-N-acetyl-D-glucosamine + G00157 <=> UDP + G00162 (R05930, EC 2.4.1.223). Catalysed by alpha-1,4-N-acetylglucosaminyltransferase EXTL2: EXTL2 (102930795); alpha-1,4-N-acetylglucosaminyltransferase EXTL3: EXTL3 (102945736).
(2) (Gal)2 (GlcA)1 (GlcNAc)1 (Xyl)1 (Ser)1 <=> (Gal)2 (GlcA)2 (GlcNAc)1 (Xyl)1 (Ser)1. UDP-D-glucuronate + G00162 <=> UDP + G00163 (R05935, EC 2.4.1.225). Catalysed by glucuronyl/N-acetylglucosaminyl transferase EXT1: EXTL1 (102929859), EXT1 (102939595); glucuronyl/N-acetylglucosaminyl transferase EXT2: EXT2 (102938478).
(3) (Gal)2 (GlcA)2 (GlcNAc)1 (Xyl)1 (Ser)1 <=> (Gal)2 (GlcA)2 (GlcNAc)2 (Xyl)1 (Ser)1. UDP-N-acetyl-D-glucosamine + G00163 <=> UDP + G00164 (R05936, EC 2.4.1.224). Catalysed by alpha-1,4-N-acetylglucosaminyltransferase EXTL3: EXTL3.

[Creatine pathway (module M00047, complete in this genome)]
(1) L-Arginine <=> Guanidinoacetate. L-Arginine + Glycine <=> L-Ornithine + Guanidinoacetate (R00565, EC 2.1.4.1). Catalysed by glycine amidinotransferase: GATM (102929788).
(2) Guanidinoacetate <=> Creatine. S-Adenosyl-L-methionine + Guanidinoacetate <=> S-Adenosyl-L-homocysteine + Creatine (R01883, EC 2.1.1.2). Catalysed by guanidinoacetate N-methyltransferase: GAMT (102941606).
(3) Creatine <=> Phosphocreatine. ATP + Creatine <=> ADP + Phosphocreatine (R01881, EC 2.7.3.2). Catalysed by creatine kinase: CKMT2 (102941582), 102943120, CKB (102943206); creatine kinase M-type: CKM (102944467).
(4) Phosphocreatine <=> Creatinine. Phosphocreatine <=> Creatinine + Orthophosphate (R07420). Non-enzymatic.

[Proline biosynthesis, glutamate => proline (module M00015, complete in this genome)]
(1) L-Glutamate <=> L-Glutamyl 5-phosphate. ATP + L-Glutamate <=> ADP + L-Glutamyl 5-phosphate (R00239, EC 2.7.2.11). Catalysed by delta-1-pyrroline-5-carboxylate synthetase: ALDH18A1 (102938224).
(2) L-Glutamyl 5-phosphate <=> L-Glutamate 5-semialdehyde. L-Glutamate 5-semialdehyde + Orthophosphate + NADP+ <=> L-Glutamyl 5-phosphate + NADPH + H+ (R03313, EC 1.2.1.41). Catalysed by delta-1-pyrroline-5-carboxylate synthetase: ALDH18A1.
(3) L-Glutamate 5-semialdehyde <=> (S)-1-Pyrroline-5-carboxylate. L-Glutamate 5-semialdehyde <=> (S)-1-Pyrroline-5-carboxylate + H2O (R03314). Non-enzymatic.
(4) (S)-1-Pyrroline-5-carboxylate <=> L-Proline. Reaction R01251 (PYCR1, PYCR3), as in step 3 of module M00972.

[Acylglycerol degradation (module M00098, complete in this genome)]
(1) Triacylglycerol <=> 1,2-Diacyl-sn-glycerol. Triacylglycerol + H2O <=> 1,2-Diacyl-sn-glycerol + Fatty acid (R02250, EC 3.1.1.3). Catalysed by bile salt-stimulated lipase: CEL (102938843); pancreatic lipase-related protein 1: 102947740; pancreatic lipase-related protein 3: 102934008; patatin-like phospholipase domain-containing protein 2: PNPLA2 (102931307), 102938324; hepatic triacylglycerol lipase: LIPC (102931069); endothelial lipase: LIPG (102938672).
(2) 1,2-Diacyl-sn-glycerol <=> 1-Acylglycerol. 1,2-Diacyl-sn-glycerol + H2O <=> 1-Acylglycerol + Fatty acid (R02687, EC 3.1.1.3). Catalysed by bile salt-stimulated lipase: CEL; pancreatic lipase-related protein 1: 102947740; pancreatic lipase-related protein 3: 102934008; patatin-like phospholipase domain-containing protein 2: PNPLA2, 102938324; hepatic triacylglycerol lipase: LIPC; endothelial lipase: LIPG.
(3) 1-Acylglycerol <=> Glycerol. 1-Acylglycerol + H2O <=> Glycerol + Fatty acid (R01351, EC 3.1.1.23). Catalysed by acylglycerol lipase: MGLL (102943495); abhydrolase domain-containing protein 16A: ABHD16A (102941899).

[Propanoyl-CoA metabolism, propanoyl-CoA => succinyl-CoA (module M00741, complete in this genome)]
(1) Propanoyl-CoA <=> (S)-Methylmalonyl-CoA. ATP + Propanoyl-CoA + HCO3- <=> ADP + Orthophosphate + (S)-Methylmalonyl-CoA (R01859, EC 6.4.1.3). Catalysed by propionyl-CoA carboxylase alpha subunit: PCCA (102937435); propionyl-CoA carboxylase beta subunit: PCCB (102937312).
(2) (S)-Methylmalonyl-CoA <=> (R)-Methylmalonyl-CoA. (R)-Methylmalonyl-CoA <=> (S)-Methylmalonyl-CoA (R02765, EC 5.1.99.1). Catalysed by methylmalonyl-CoA/ethylmalonyl-CoA epimerase: MCEE (102944263).
(3) (R)-Methylmalonyl-CoA <=> Succinyl-CoA (R00833, EC 5.4.99.2). Catalysed by methylmalonyl-CoA mutase: MMUT (102931088).

[UDP-Glc biosynthesis, Glc => UDP-Glc (module M00549, complete in this genome)]
(1) alpha-D-Glucose <=> alpha-D-Glucose 6-phosphate. Reaction R01786 (HK3, HKDC1, 102934001, HK2, GCK), as in step 1 of module M00001.
(2) alpha-D-Glucose 6-phosphate <=> D-Glucose 1-phosphate. D-Glucose 1-phosphate <=> alpha-D-Glucose 6-phosphate (R00959, EC 5.4.2.2). Catalysed by phosphoglucomutase: PGM1 (102943564); phosphoglucomutase / phosphopentomutase: PGM2 (102940381).
(3) D-Glucose 1-phosphate <=> UDP-glucose. UTP + D-Glucose 1-phosphate <=> Diphosphate + UDP-glucose (R00289, EC 2.7.7.9). Catalysed by UTP--glucose-1-phosphate uridylyltransferase: UGP2 (102935605).

[Betaine biosynthesis, choline => betaine (module M00555, complete in this genome)]
(1) Choline <=> Betaine aldehyde. Choline + Acceptor <=> Betaine aldehyde + Reduced acceptor (R01025, EC 1.1.99.1). Catalysed by choline dehydrogenase: CHDH (102934056).
(2) Betaine aldehyde <=> Betaine. Betaine aldehyde + NAD+ + H2O <=> Betaine + NADH + 2 H+ (R02565, EC 1.2.1.8). Catalysed by aldehyde dehydrogenase family 7 member A1: ALDH7A1. Alternatively: Betaine aldehyde + NADP+ + H2O <=> Betaine + NADPH + 2 H+ (R02566, EC 1.2.1.8). Catalysed by aldehyde dehydrogenase family 7 member A1: ALDH7A1.

[Glycosphingolipid biosynthesis, ganglio series, LacCer => GT3 (module M00069, complete in this genome)]
(1) Lactosylceramide <=> GM3. CMP-N-acetylneuraminate + Lactosylceramide <=> CMP + GM3 (R05937, EC 2.4.3.9). Catalysed by lactosylceramide alpha-2,3-sialyltransferase (sialyltransferase 9): ST3GAL5 (102933732).
(2) GM3 <=> GD3. CMP-N-acetylneuraminate + GM3 <=> CMP + GD3 (R05940, EC 2.4.3.8). Catalysed by alpha-N-acetylneuraminate alpha-2,8-sialyltransferase (sialyltransferase 8A): ST8SIA1 (102943965).
(3) GD3 <=> GT3. CMP-N-acetylneuraminate + GD3 <=> CMP + GT3 (R05947, EC 2.4.3.8). Catalysed by alpha-N-acetyl-neuraminate alpha-2,8-sialyltransferase (sialyltransferase 8E): ST8SIA5 (102942220); alpha-N-acetylneuraminate alpha-2,8-sialyltransferase (sialyltransferase 8A): ST8SIA1.

[Phosphatidylcholine (PC) biosynthesis, choline => PC (module M00090, complete in this genome)]
(1) Choline <=> Choline phosphate. ATP + Choline <=> ADP + Choline phosphate (R01021, EC 2.7.1.32). Catalysed by choline/ethanolamine kinase: CHKA (102931597), CHKB (102941285).
(2) Choline phosphate <=> CDP-choline. CTP + Choline phosphate <=> Diphosphate + CDP-choline (R01890, EC 2.7.7.15). Catalysed by choline-phosphate cytidylyltransferase: PCYT1B (102931419), PCYT1A (102933031).
(3) CDP-choline <=> Phosphatidylcholine. CDP-choline + 1,2-Diacyl-sn-glycerol <=> CMP + Phosphatidylcholine (R01321, EC 2.7.8.2). Catalysed by diacylglycerol cholinephosphotransferase: CHPT1 (102933991); choline/ethanolamine phosphotransferase: CEPT1 (102946218).

[Phosphatidylcholine (PC) biosynthesis, PE => PC (module M00091, complete in this genome)]
(1) Phosphatidylethanolamine <=> Phosphatidyl-N-methylethanolamine. S-Adenosyl-L-methionine + Phosphatidylethanolamine <=> S-Adenosyl-L-homocysteine + Phosphatidyl-N-methylethanolamine (R02056, EC 2.1.1.17). Catalysed by phosphatidylethanolamine/phosphatidyl-N-methylethanolamine N-methyltransferase: PEMT (102941958).
(2) Phosphatidyl-N-methylethanolamine <=> Phosphatidyl-N-dimethylethanolamine. S-Adenosyl-L-methionine + Phosphatidyl-N-methylethanolamine <=> S-Adenosyl-L-homocysteine + Phosphatidyl-N-dimethylethanolamine (R03424, EC 2.1.1.71). Catalysed by phosphatidylethanolamine/phosphatidyl-N-methylethanolamine N-methyltransferase: PEMT.
(3) Phosphatidyl-N-dimethylethanolamine <=> Phosphatidylcholine. S-Adenosyl-L-methionine + Phosphatidyl-N-dimethylethanolamine <=> S-Adenosyl-L-homocysteine + Phosphatidylcholine (R01320, EC 2.1.1.71). Catalysed by phosphatidylethanolamine/phosphatidyl-N-methylethanolamine N-methyltransferase: PEMT.

[Phosphatidylethanolamine (PE) biosynthesis, ethanolamine => PE (module M00092, complete in this genome)]
(1) Ethanolamine <=> Ethanolamine phosphate. ATP + Ethanolamine <=> ADP + Ethanolamine phosphate (R01468, EC 2.7.1.82). Catalysed by ethanolamine kinase: ETNK1 (102943747), ETNK2 (102946481); choline/ethanolamine kinase: CHKA, CHKB.
(2) Ethanolamine phosphate <=> CDP-ethanolamine. CTP + Ethanolamine phosphate <=> Diphosphate + CDP-ethanolamine (R02038, EC 2.7.7.14). Catalysed by ethanolamine-phosphate cytidylyltransferase: PCYT2 (102937276).
(3) CDP-ethanolamine <=> Phosphatidylethanolamine. CDP-ethanolamine + 1,2-Diacyl-sn-glycerol <=> CMP + Phosphatidylethanolamine (R02057, EC 2.7.8.1). Catalysed by ethanolaminephosphotransferase: SELENOI (102938379); choline/ethanolamine phosphotransferase: CEPT1.

[Glycogen biosynthesis, glucose-1P => glycogen/starch (module M00854, complete in this genome)]
(1) D-Glucose 1-phosphate <=> UDP-glucose. Reaction R00289 (UGP2), as in step 3 of module M00549.
(2) UDP-glucose <=> Amylose. UDP-glucose + Amylose <=> UDP + Amylose (R00292, EC 2.4.1.11). Catalysed by glycogen synthase: GYS1 (102943466), GYS2 (102944417); glycogenin: GYG1 (102942072), GYG2 (102942316).
(3) From the substrate of step 1: D-Glucose 1-phosphate <=> ADP-glucose. Reaction R00948. No gene is listed for this step.
(4) ADP-glucose <=> Amylose. Reaction R02421. No gene is listed for this step.
(5) Amylose <=> Starch (R02110, EC 2.4.1.18). Catalysed by 1,4-alpha-glucan branching enzyme: GBE1 (102943491).

[Lipoic acid biosynthesis, animals and bacteria, octanoyl-ACP => dihydrolipoyl-H => dihydrolipoyl-E2 (module M00883, complete in this genome)]
(1) Octanoyl-[acp] <=> [Glycine cleavage system H]-N6-octanoyl-L-lysine. Octanoyl-[acp] + Glycine cleavage system H <=> [Glycine cleavage system H]-N6-octanoyl-L-lysine + Acyl-carrier protein (R12428, EC 2.3.1.181). Catalysed by lipoyl(octanoyl) transferase 2: LIPT2 (114021398).
(2) [Glycine cleavage system H]-N6-octanoyl-L-lysine <=> Dihydrolipoylprotein. [Glycine cleavage system H]-N6-octanoyl-L-lysine + [Fe-S] cluster scaffold protein carrying a [4Fe-4S]2+ cluster + 2 S-Adenosyl-L-methionine + 2 Reduced [2Fe-2S] ferredoxin + 8 H+ <=> Dihydrolipoylprotein + [Fe-S] cluster scaffold protein + 2 Hydrogen sulfide + 4 Fe2+ + 2 L-Methionine + 2 5'-Deoxyadenosine + 2 Oxidized [2Fe-2S] ferredoxin (R12424, EC 2.8.1.8). Catalysed by lipoyl synthase: LIAS (102940249).
(3) Dihydrolipoylprotein <=> Enzyme N6-(dihydrolipoyl)lysine. Dihydrolipoylprotein + Lipoyl-carrier protein E2 <=> Glycine cleavage system H + Enzyme N6-(dihydrolipoyl)lysine (R12432, EC 2.3.1.204). Catalysed by lipoyltransferase 1: LIPT1 (102942109).

[Betaine metabolism, animals, betaine => glycine (module M00974, complete in this genome)]
(1) Betaine <=> N,N-Dimethylglycine. Betaine + L-Homocysteine <=> N,N-Dimethylglycine + L-Methionine (R02821, EC 2.1.1.5). Catalysed by betaine-homocysteine S-methyltransferase: 102947612.
(2) N,N-Dimethylglycine <=> Sarcosine. N,N-Dimethylglycine + Tetrahydrofolate + Electron-transferring flavoprotein <=> Sarcosine + 5,10-Methylenetetrahydrofolate + Reduced electron-transferring flavoprotein (R01565, EC 1.5.8.4). Catalysed by dimethylglycine dehydrogenase: DMGDH (102947394).
(3) Sarcosine <=> Glycine. Sarcosine + Tetrahydrofolate + Electron-transferring flavoprotein <=> Glycine + 5,10-Methylenetetrahydrofolate + Reduced electron-transferring flavoprotein (R00611, EC 1.5.8.3). Catalysed by sarcosine dehydrogenase: SARDH (102936719).

[GDP-Man biosynthesis, Man => GDP-Man (module M01015, complete in this genome)]
(1) D-Mannose <=> D-Mannose 6-phosphate. ATP + D-Mannose <=> ADP + D-Mannose 6-phosphate (R01326, EC 2.7.1.1). Catalysed by hexokinase: HK3, HKDC1, 102934001, HK2.
(2) D-Mannose 6-phosphate <=> D-Mannose 1-phosphate (R01818, EC 5.4.2.8). Catalysed by phosphomannomutase: PMM1 (102931815), PMM2 (102933535).
(3) D-Mannose 1-phosphate <=> GDP-mannose. GTP + D-Mannose 1-phosphate <=> Diphosphate + GDP-mannose (R00885, EC 2.7.7.13). Catalysed by mannose-1-phosphate guanylyltransferase: GMPPA (102943317), GMPPB (114019964).

[GABA biosynthesis, eukaryotes, putrescine => GABA (module M00135, complete in this genome)]
(1) Putrescine <=> N-Acetylputrescine. Reaction R01156. No gene is listed for this step.
(2) N-Acetylputrescine <=> N4-Acetylaminobutanal. N-Acetylputrescine + H2O + Oxygen <=> N4-Acetylaminobutanal + Ammonia + Hydrogen peroxide (R04025, EC 1.4.3.4). Catalysed by monoamine oxidase: 102935766, 102945341.
(3) N4-Acetylaminobutanal <=> 4-Acetamidobutanoate. N4-Acetylaminobutanal + NAD+ + H2O <=> 4-Acetamidobutanoate + NADH + H+ (R05050, EC 1.2.1.3). Catalysed by aldehyde dehydrogenase (NAD+): ALDH3A2 (102934326), ALDH2 (102939350), ALDH16A1 (102939923); aldehyde dehydrogenase family 9 member A1: ALDH9A1 (102933952); aldehyde dehydrogenase family 7 member A1: ALDH7A1.
(4) 4-Acetamidobutanoate <=> 4-Aminobutanoate. Reaction R01987. No gene is listed for this step.

[Lactosylceramide biosynthesis (module M00066, complete in this genome)]
(1) N-Acylsphingosine <=> Glucosylceramide. UDP-glucose + N-Acylsphingosine <=> UDP + Glucosylceramide (R01497, EC 2.4.1.80). Catalysed by ceramide glucosyltransferase: UGCG (102936512).
(2) Glucosylceramide <=> Lactosylceramide. Glucosylceramide + UDP-alpha-D-galactose <=> Lactosylceramide + UDP (R03354, EC 2.4.1.274). Catalysed by beta-1,4-galactosyltransferase 6: B4GALT6 (102935373); beta-1,4-galactosyltransferase 5: B4GALT5 (102946090).

[Glutathione biosynthesis, glutamate => glutathione (module M00118, complete in this genome)]
(1) L-Glutamate <=> gamma-L-Glutamyl-L-cysteine. ATP + L-Glutamate + L-Cysteine <=> ADP + Orthophosphate + gamma-L-Glutamyl-L-cysteine (R00894, EC 6.3.2.2). Catalysed by glutamate---cysteine ligase catalytic subunit: GCLC (102934093); glutamate---cysteine ligase regulatory subunit: GCLM (102931704).
(2) gamma-L-Glutamyl-L-cysteine <=> Glutathione. ATP + gamma-L-Glutamyl-L-cysteine + Glycine <=> ADP + Orthophosphate + Glutathione (R00497, EC 6.3.2.3). Catalysed by glutathione synthase: GSS (102944041).

[Cholecalciferol biosynthesis (module M00103, complete in this genome)]
(1) 7-Dehydrocholesterol <=> Vitamin D3. 7-Dehydrocholesterol + hn <=> Vitamin D3 (R03311). Non-enzymatic.
(2) Vitamin D3 <=> Calcidiol. Calcidiol + [Oxidized NADPH---hemoprotein reductase] + H2O <=> Vitamin D3 + [Reduced NADPH---hemoprotein reductase] + Oxygen (R03611, EC 1.14.14.24). Catalysed by vitamin D 25-hydroxylase: 102946167.
(3) Calcidiol <=> Calcitriol. Calcidiol + 2 Reduced adrenal ferredoxin + 2 H+ + Oxygen <=> Calcitriol + Oxidized adrenal ferredoxin + H2O (R03610, EC 1.14.15.18). Catalysed by calcidiol 1-monooxygenase (25-hydroxyvitamin D3 1alpha-hydroxylase): 102946801.

[Sphingosine degradation (module M00100, complete in this genome)]
(1) Sphingosine <=> Sphingosine 1-phosphate. Sphingosine + ATP <=> Sphingosine 1-phosphate + ADP (R01926, EC 2.7.1.91). Catalysed by sphingosine kinase: SPHK1 (102935501), SPHK2 (102947921).
(2) Sphingosine 1-phosphate <=> Ethanolamine phosphate. Sphingosine 1-phosphate <=> Ethanolamine phosphate + Hexadecenal (R06516, EC 4.1.2.27). Catalysed by sphinganine-1-phosphate aldolase: SGPL1 (102942363).

[Glycosphingolipid biosynthesis, globo-series, LacCer => Gb4Cer (module M00068, complete in this genome)]
(1) Lactosylceramide <=> Globotriaosylceramide. UDP-D-galactose + Lactosylceramide <=> UDP + Globotriaosylceramide (R05960, EC 2.4.1.228). Catalysed by lactosylceramide 4-alpha-galactosyltransferase: A4GALT (102947245).
(2) Globotriaosylceramide <=> Globoside. UDP-N-acetyl-D-galactosamine + Globotriaosylceramide <=> UDP + Globoside (R05962, EC 2.4.1.79). Catalysed by galactosylgalactosylglucosylceramide beta-D-acetylgalactosaminyltransferase: B3GALNT1 (102942089).

[Glycosphingolipid biosynthesis, lacto-series, LacCer => Lc4Cer (module M00070, complete in this genome)]
(1) Lactosylceramide <=> Lc3Cer. UDP-N-acetyl-D-glucosamine + Lactosylceramide <=> UDP + Lc3Cer (R05971, EC 2.4.1.206). Catalysed by beta-1,3-N-acetylglucosaminyltransferase 5: B3GNT5 (102930607).
(2) Lc3Cer <=> Lc4Cer. UDP-D-galactose + Lc3Cer <=> UDP + Lc4Cer (R06006, EC 2.4.1.86). Catalysed by beta-1,3-galactosyltransferase 5: 102940460; beta-1,3-galactosyltransferase 1: B3GALT1 (102936482); beta-1,3-galactosyltransferase 2: 102938962, B3GALT2 (102940833), 119564813.

[Glycogen degradation, glycogen => glucose-6P (module M00855, complete in this genome)]
(1) Starch <=> D-Glucose 1-phosphate. Starch + Orthophosphate <=> Amylose + D-Glucose 1-phosphate (R02111, EC 2.4.1.1). Catalysed by glycogen phosphorylase: PYGB (102933324), PYGM (102945524), PYGL (102948377); glycogen debranching enzyme: AGL (102947904).
(2) D-Glucose 1-phosphate <=> D-Glucose 6-phosphate (R08639, EC 5.4.2.2). Catalysed by phosphoglucomutase: PGM1.

[GDP-L-Fuc biosynthesis, GDP-Man => GDP-L-Fuc (module M01016, complete in this genome)]
(1) GDP-mannose <=> GDP-4-dehydro-6-deoxy-D-mannose. GDP-mannose <=> GDP-4-dehydro-6-deoxy-D-mannose + H2O (R00888, EC 4.2.1.47). Catalysed by GDPmannose 4,6-dehydratase: GMDS (102943492).
(2) GDP-4-dehydro-6-deoxy-D-mannose <=> GDP-L-fucose. GDP-L-fucose + NADP+ <=> GDP-4-dehydro-6-deoxy-D-mannose + NADPH + H+ (R05692, EC 1.1.1.271). Catalysed by GDP-L-fucose synthase: GFUS (102943785).

[GDP-L-Fuc biosynthesis, L-Fuc => GDP-L-Fuc (module M01001, complete in this genome)]
(1) L-Fucose <=> L-Fucose 1-phosphate. ATP + L-Fucose <=> ADP + L-Fucose 1-phosphate (R03161, EC 2.7.1.52). Catalysed by fucokinase: FCSK (102943730).
(2) L-Fucose 1-phosphate <=> GDP-L-fucose. GTP + L-Fucose 1-phosphate <=> Diphosphate + GDP-L-fucose (R01951, EC 2.7.7.30). Catalysed by fucose-1-phosphate guanylyltransferase: FPGT (102944083).

[Bile acid biosynthesis, cholesterol => cholate/chenodeoxycholate (module M00104, partly present)]
(1) Cholesterol <=> 7alpha-Hydroxycholesterol. Cholesterol + Oxygen + [Reduced NADPH---hemoprotein reductase] <=> 7alpha-Hydroxycholesterol + [Oxidized NADPH---hemoprotein reductase] + H2O (R01463, EC 1.14.14.23). Catalysed by cholesterol 7alpha-monooxygenase: 102939127.
(2) 7alpha-Hydroxycholesterol <=> 7alpha-Hydroxycholest-4-en-3-one. 7alpha-Hydroxycholesterol + NAD+ <=> 7alpha-Hydroxycholest-4-en-3-one + NADH + H+ (R04263, EC 1.1.1.181). Catalysed by cholest-5-ene-3beta,7alpha-diol 3beta-dehydrogenase: HSD3B7 (102936770).
(3) 7alpha-Hydroxycholest-4-en-3-one <=> 4-Cholesten-7alpha,12alpha-diol-3-one. 7alpha-Hydroxycholest-4-en-3-one + [Reduced NADPH---hemoprotein reductase] + Oxygen <=> 4-Cholesten-7alpha,12alpha-diol-3-one + [Oxidized NADPH---hemoprotein reductase] + H2O (R04826, EC 1.14.14.139). Catalysed by sterol 12-alpha-hydroxylase: 102934823.
(4) 4-Cholesten-7alpha,12alpha-diol-3-one <=> 7alpha,12alpha-Dihydroxy-5beta-cholestan-3-one. 7alpha,12alpha-Dihydroxy-5beta-cholestan-3-one + NADP+ <=> 4-Cholesten-7alpha,12alpha-diol-3-one + NADPH + H+ (R04823, EC 1.3.1.3). Catalysed by 3-oxo-5-beta-steroid 4-dehydrogenase: AKR1D1 (102942570).
(5) 7alpha,12alpha-Dihydroxy-5beta-cholestan-3-one <=> 3alpha,7alpha,12alpha-Trihydroxy-5beta-cholestane. Reaction R04824 or R04825. No gene is listed for this step.
(6) 3alpha,7alpha,12alpha-Trihydroxy-5beta-cholestane <=> 3alpha,7alpha,12alpha,26-Tetrahydroxy-5beta-cholestane. 3alpha,7alpha,12alpha-Trihydroxy-5beta-cholestane + Oxygen + 2 H+ + 2 Reduced adrenal ferredoxin <=> 3alpha,7alpha,12alpha,26-Tetrahydroxy-5beta-cholestane + H2O + 2 Oxidized adrenal ferredoxin (R04807, EC 1.14.15.15). Catalysed by cholestanetriol 26-monooxygenase: 102937044.
(7) 3alpha,7alpha,12alpha,26-Tetrahydroxy-5beta-cholestane <=> 3alpha,7alpha,12alpha-Trihydroxy-5beta-cholestan-26-al (R08759, EC 1.14.15.15). Catalysed by cholestanetriol 26-monooxygenase: 102937044.
(8) 3alpha,7alpha,12alpha-Trihydroxy-5beta-cholestan-26-al <=> 3alpha,7alpha,12alpha-Trihydroxy-5beta-cholestanoate. 3alpha,7alpha,12alpha-Trihydroxy-5beta-cholestan-26-al + Oxygen + 2 H+ + 2 Reduced adrenal ferredoxin <=> 3alpha,7alpha,12alpha-Trihydroxy-5beta-cholestanoate + H2O + 2 Oxidized adrenal ferredoxin (R08761, EC 1.14.15.15). Catalysed by cholestanetriol 26-monooxygenase: 102937044.
(9) 3alpha,7alpha,12alpha-Trihydroxy-5beta-cholestanoate <=> (25R)-3alpha,7alpha,12alpha-Trihydroxy-5beta-cholestan-26-oyl-CoA. Reaction R08733. No gene is listed for this step.
(10) (25R)-3alpha,7alpha,12alpha-Trihydroxy-5beta-cholestan-26-oyl-CoA <=> (25S)-3alpha,7alpha,12alpha-Trihydroxy-5beta-cholestan-26-oyl-CoA (R08734, EC 5.1.99.4). Catalysed by alpha-methylacyl-CoA racemase: AMACR (102930451).
(11) (25S)-3alpha,7alpha,12alpha-Trihydroxy-5beta-cholestan-26-oyl-CoA <=> (24E)-3alpha,7alpha,12alpha-Trihydroxy-5beta-cholest-24-enoyl-CoA. Reaction R08735 (ACOX2), as in step 1 of module M00862.
(12) (24E)-3alpha,7alpha,12alpha-Trihydroxy-5beta-cholest-24-enoyl-CoA <=> (24R,25R)-3alpha,7alpha,12alpha,24-Tetrahydroxy-5beta-cholestanoyl-CoA. Reaction R04813 (HSD17B4), as in step 2 of module M00862.
(13) (24R,25R)-3alpha,7alpha,12alpha,24-Tetrahydroxy-5beta-cholestanoyl-CoA <=> 3alpha,7alpha,12alpha-Trihydroxy-5beta-24-oxocholestanoyl-CoA. Reaction R04812 (HSD17B4), as in step 3 of module M00862.
(14) 3alpha,7alpha,12alpha-Trihydroxy-5beta-24-oxocholestanoyl-CoA <=> Choloyl-CoA. Reaction R03719 (SCP2), as in step 4 of module M00862.
(15) Choloyl-CoA <=> Cholic acid. Choloyl-CoA + H2O <=> Cholic acid + CoA (R07296, EC 3.1.2.27). Catalysed by bile acid-CoA:amino acid N-acyltransferase: BAAT (102939533), 102947935; acyl-CoA thioesterase 8: ACOT8 (102946356).
(16) From the product of step 2: 7alpha-Hydroxycholest-4-en-3-one <=> 7alpha-Hydroxy-5beta-cholestan-3-one. 7alpha-Hydroxy-5beta-cholestan-3-one + NADP+ <=> 7alpha-Hydroxycholest-4-en-3-one + NADPH + H+ (R04817, EC 1.3.1.3). Catalysed by 3-oxo-5-beta-steroid 4-dehydrogenase: AKR1D1.
(17) 7alpha-Hydroxy-5beta-cholestan-3-one <=> 3alpha,7alpha-Dihydroxy-5beta-cholestane. Reaction R04818 or R04819. No gene is listed for this step.
(18) 3alpha,7alpha-Dihydroxy-5beta-cholestane <=> 3alpha,7alpha,26-Trihydroxy-5beta-cholestane. 3alpha,7alpha-Dihydroxy-5beta-cholestane + Oxygen + 2 H+ + 2 Reduced adrenal ferredoxin <=> 3alpha,7alpha,26-Trihydroxy-5beta-cholestane + H2O + 2 Oxidized adrenal ferredoxin (R04806, EC 1.14.15.15). Catalysed by cholestanetriol 26-monooxygenase: 102937044.
(19) 3alpha,7alpha,26-Trihydroxy-5beta-cholestane <=> 3alpha,7alpha-Dihydroxy-5beta-cholestan-26-al (R08758, EC 1.14.15.15). Catalysed by cholestanetriol 26-monooxygenase: 102937044.
(20) 3alpha,7alpha-Dihydroxy-5beta-cholestan-26-al <=> 3alpha,7alpha-Dihydroxy-5beta-cholestanate. 3alpha,7alpha-Dihydroxy-5beta-cholestan-26-al + Oxygen + 2 H+ + 2 Reduced adrenal ferredoxin <=> 3alpha,7alpha-Dihydroxy-5beta-cholestanate + H2O + 2 Oxidized adrenal ferredoxin (R08760, EC 1.14.15.15). Catalysed by cholestanetriol 26-monooxygenase: 102937044.
(21) 3alpha,7alpha-Dihydroxy-5beta-cholestanate <=> (25R)-3alpha,7alpha-Dihydroxy-5beta-cholestanoyl-CoA. Reaction R08738. No gene is listed for this step.
(22) (25R)-3alpha,7alpha-Dihydroxy-5beta-cholestanoyl-CoA <=> (25S)-3alpha,7alpha-Dihydroxy-5beta-cholestanoyl-CoA (R08739, EC 5.1.99.4). Catalysed by alpha-methylacyl-CoA racemase: AMACR.
(23) (25S)-3alpha,7alpha-Dihydroxy-5beta-cholestanoyl-CoA <=> (24E)-3alpha,7alpha-Dihydroxy-5beta-cholest-24-enoyl-CoA. Reaction R08740 (ACOX2), as in step 5 of module M00862.
(24) (24E)-3alpha,7alpha-Dihydroxy-5beta-cholest-24-enoyl-CoA <=> (24R,25R)-3alpha,7alpha,24-Trihydroxy-5beta-cholestanoyl-CoA. Reaction R04809 (HSD17B4), as in step 6 of module M00862.
(25) (24R,25R)-3alpha,7alpha,24-Trihydroxy-5beta-cholestanoyl-CoA <=> 3alpha,7alpha-Dihydroxy-5beta-24-oxocholestanoyl-CoA. Reaction R04810 (HSD17B4), as in step 7 of module M00862.
(26) 3alpha,7alpha-Dihydroxy-5beta-24-oxocholestanoyl-CoA <=> Chenodeoxycholoyl-CoA. Reaction R04811 (SCP2), as in step 8 of module M00862.
(27) Chenodeoxycholoyl-CoA <=> Chenodeoxycholate. Chenodeoxycholate + CoA <=> Chenodeoxycholoyl-CoA + H2O (R03974, EC 3.1.2.27). Catalysed by bile acid-CoA:amino acid N-acyltransferase: BAAT, 102947935; acyl-CoA thioesterase 8: ACOT8.

[Citrate cycle (TCA cycle, Krebs cycle) (module M00009, partly present)]
(1) Acetyl-CoA + Oxaloacetate <=> Citrate. Reaction R00351 (CS), as in step 1 of module M00010.
(2) Citrate <=> Isocitrate. Reaction R01325 (ACO1, ACO2), as in step 2 of module M00010. Then: Reaction R01900 (ACO1, ACO2), as in step 2 of module M00010. Alternatively: Reaction R01324 (ACO1, ACO2), as in step 2 of module M00010.
(3) Isocitrate <=> 2-Oxoglutarate. Reaction R01899 (IDH2, IDH1), as in step 3 of module M00010. Then: Reaction R00268 (IDH2, IDH1), as in step 3 of module M00010. Alternatively: Reaction R00267 (IDH2, IDH1), as in step 3 of module M00010. Alternatively: Reaction R00709 (IDH3A, IDH3B), as in step 3 of module M00010.
(4) 2-Oxoglutarate + Enzyme N6-(lipoyl)lysine => [Dihydrolipoyllysine-residue succinyltransferase] S-succinyldihydrolipoyllysine. 2-Oxoglutarate + Thiamin diphosphate <=> 3-Carboxy-1-hydroxypropyl-ThPP + CO2 (R00621, EC 1.2.4.2). Catalysed by 2-oxoglutarate dehydrogenase E1 component: OGDH (102934203), OGDHL (102935103). Then: 3-Carboxy-1-hydroxypropyl-ThPP + Enzyme N6-(lipoyl)lysine <=> [Dihydrolipoyllysine-residue succinyltransferase] S-succinyldihydrolipoyllysine + Thiamin diphosphate (R03316, EC 1.2.4.2). Catalysed by 2-oxoglutarate dehydrogenase E1 component: OGDH, OGDHL. Alternatively: 2-Oxoglutarate + Enzyme N6-(lipoyl)lysine <=> [Dihydrolipoyllysine-residue succinyltransferase] S-succinyldihydrolipoyllysine + CO2 (R01700, EC 1.2.4.2). Catalysed by 2-oxoglutarate dehydrogenase E1 component: OGDH, OGDHL.
(5) [Dihydrolipoyllysine-residue succinyltransferase] S-succinyldihydrolipoyllysine => Succinyl-CoA + Enzyme N6-(dihydrolipoyl)lysine. Succinyl-CoA + Enzyme N6-(dihydrolipoyl)lysine <=> CoA + [Dihydrolipoyllysine-residue succinyltransferase] S-succinyldihydrolipoyllysine (R02570, EC 2.3.1.61). Catalysed by 2-oxoglutarate dehydrogenase E2 component (dihydrolipoamide succinyltransferase): DLST.
(6) Enzyme N6-(dihydrolipoyl)lysine <=> Enzyme N6-(lipoyl)lysine. Reaction R07618 (DLD), as in step 7 of module M00032.
(7) Succinyl-CoA <=> Succinate. GTP + Succinate + CoA <=> GDP + Orthophosphate + Succinyl-CoA (R00432, EC 6.2.1.4). Catalysed by succinyl-CoA synthetase alpha subunit: SUCLG1 (102945963); succinyl-CoA synthetase beta subunit: SUCLA2 (102937141), SUCLG2 (102947377). Alternatively: ITP + Succinate + CoA <=> IDP + Orthophosphate + Succinyl-CoA (R00727, EC 6.2.1.4). Catalysed by succinyl-CoA synthetase alpha subunit: SUCLG1; succinyl-CoA synthetase beta subunit: SUCLA2, SUCLG2.
(8) Succinate <=> Fumarate. Quinone + Succinate <=> Hydroquinone + Fumarate (R02164, EC 1.3.5.1). Catalysed by succinate dehydrogenase (ubiquinone) flavoprotein subunit: SDHA (102943548); succinate dehydrogenase (ubiquinone) iron-sulfur subunit: SDHB (102940700); succinate dehydrogenase (ubiquinone) cytochrome b560 subunit: SDHC (102948093).
(9) Fumarate <=> (S)-Malate. (S)-Malate <=> Fumarate + H2O (R01082, EC 4.2.1.2). Catalysed by fumarate hydratase, class II: FH (102945860).
(10) (S)-Malate <=> Oxaloacetate. (S)-Malate + NAD+ <=> Oxaloacetate + NADH + H+ (R00342, EC 1.1.1.37). Catalysed by malate dehydrogenase: MDH1 (102938108); malate dehydrogenase: MDH2 (102930226).

[GPI-anchor biosynthesis, core oligosaccharide (module M00065, partly present)]
(1) 1-Phosphatidyl-D-myo-inositol <=> (GlcNAc)1 (Ino-P)1. UDP-N-acetyl-D-glucosamine + 1-Phosphatidyl-D-myo-inositol <=> UDP + G00143 (R05916, EC 2.4.1.198). Catalysed by phosphatidylinositol N-acetylglucosaminyltransferase subunit A: PIGA (102939401); phosphatidylinositol N-acetylglucosaminyltransferase subunit H: PIGH (102947350); phosphatidylinositol N-acetylglucosaminyltransferase subunit C: PIGC (102937270); phosphatidylinositol N-acetylglucosaminyltransferase subunit Q: PIGQ (102938735); phosphatidylinositol N-acetylglucosaminyltransferase subunit P: PIGP (102944779); dolichol phosphate-mannose biosynthesis regulatory protein: DPM2 (102932421).
(2) (GlcNAc)1 (Ino-P)1 <=> (GlcN)1 (Ino-P)1. G00143 + H2O <=> G00144 + Acetate (R05917, EC 3.5.1.89). Catalysed by N-acetylglucosaminylphosphatidylinositol deacetylase: PIGL (102936569).
(3) (GlcN)1 (Ino-P)1 <=> (GlcN)1 (Ino(acyl)-P)1. G00144 + Palmitoyl-CoA <=> G00145 + CoA (R05918, EC 2.3.-.-). Catalysed by glucosaminylphosphatidylinositol acyltransferase: PIGW (102929385).
(4) (GlcN)1 (Ino(acyl)-P)1 <=> (GlcN)1 (Ino(acyl)-P)1 (Man)1. Dolichyl phosphate D-mannose + G00145 <=> Dolichyl phosphate + G00146 (R05919, EC 2.4.1.-). Catalysed by GPI mannosyltransferase 1 subunit M: PIGM (102939281); GPI mannosyltransferase 1 subunit X: PIGX (102942889).
(5) (GlcN)1 (Ino(acyl)-P)1 (Man)1 <=> (GlcN)1 (Ino(acyl)-P)1 (Man)2. G00146 + Dolichyl phosphate D-mannose <=> G13128 + Dolichyl phosphate (R12350, EC 2.4.1.-). Catalysed by GPI mannosyltransferase 2: PIGV (102942914).
(6) (GlcN)1 (Ino(acyl)-P)1 (Man)2 <=> (GlcN)1 (Ino(acyl)-P)1 (Man)2 (EtN)1 (P)1. G13128 + Phosphatidylethanolamine <=> G00148 + 1,2-Diacyl-sn-glycerol (R12351, EC 2.7.-.-). Catalysed by GPI ethanolamine phosphate transferase 1: PIGN (102933814).
(7) (GlcN)1 (Ino(acyl)-P)1 (Man)2 (EtN)1 (P)1 <=> (GlcN)1 (Ino(acyl)-P)1 (Man)3 (EtN)1 (P)1. Dolichyl phosphate D-mannose + G00148 <=> Dolichyl phosphate + G00149 (R05922, EC 2.4.1.-). Catalysed by GPI mannosyltransferase 3: PIGB (102929308).
(8) (GlcN)1 (Ino(acyl)-P)1 (Man)3 (EtN)1 (P)1 <=> (GlcN)1 (Ino(acyl)-P)1 (Man)3 (EtN)2 (P)2. Phosphatidylethanolamine + G00149 <=> 1,2-Diacyl-sn-glycerol + G13044 (R08107, EC 2.7.-.-). Catalysed by GPI ethanolamine phosphate transferase 2/3 subunit F: PIGF (102935461); GPI ethanolamine phosphate transferase 3 subunit O: PIGO (102945477).
(9) (GlcN)1 (Ino(acyl)-P)1 (Man)3 (EtN)2 (P)2 <=> (GlcN)1 (Ino(acyl)-P)1 (Man)3 (EtN)3 (P)3. Phosphatidylethanolamine + G13044 <=> 1,2-Diacyl-sn-glycerol + G13152 (R12702, EC 2.7.-.-). Catalysed by GPI ethanolamine phosphate transferase 2/3 subunit F: PIGF; ethanolamine phosphate transferase 2 subunit G: PIGG (102944125).

[Photorespiration (module M00532, partly present)]
(1) D-Ribulose 1,5-bisphosphate <=> 2-Phosphoglycolate + 3-Phospho-D-glycerate. Reaction R03140. No gene is listed for this step.
(2) 2-Phosphoglycolate <=> Glycolate. 2-Phosphoglycolate + H2O <=> Glycolate + Orthophosphate (R01334, EC 3.1.3.18). Catalysed by phosphoglycolate phosphatase: PGP (119567225).
(3) Glycolate + Oxygen <=> Glyoxylate + Hydrogen peroxide (R00475, EC 1.1.3.15). Catalysed by (S)-2-hydroxy-acid oxidase: HAO2 (102935106), HAO1 (102941794).
(4) Hydrogen peroxide => Oxygen. 2 Hydrogen peroxide <=> Oxygen + 2 H2O (R00009, EC 1.11.1.6). Catalysed by catalase: CAT (102933589).
(5) From the product of step 3: Glyoxylate + L-Glutamate <=> 2-Oxoglutarate + Glycine. Glycine + 2-Oxoglutarate <=> Glyoxylate + L-Glutamate (R00372, EC 2.6.1.44). Catalysed by alanine-glyoxylate transaminase / (R)-3-amino-2-methylpropionate-pyruvate transaminase: AGXT2 (102930944); alanine-glyoxylate transaminase / serine-glyoxylate transaminase / serine-pyruvate transaminase: AGXT (102946946).
